# Phosphatidylethanolamine Biosynthesis PE(20:4(8Z,11Z,14Z,17Z)/20:3(8Z,11Z,14Z)) (SMP0150704, PW152373)

Organism: Bos taurus
Category: Metabolite Pathway / Metabolic
Propagated by homology from SMP0015593

## Summary
Phosphatidylethanolamines (PE) are a class of phospholipids that incorporate a phosphoric acid headgroup into a diacylglycerol backbone. They are the second most abundant phospholipid in eukaryotic cell membranes, and contrary to phosphatidylcholine, it is concentrated with phosphatidylserine in the cell membrane's inner leaflet. In Homo sapiens, there exist two phosphatidylethanolamine biosynthesis pathways. In the visualization, all enzymes that are dark green in colour are membrane-localized. The first pathway synthesizes phosphatidylethanolamine from ethanolamine via the Kennedy pathway. First, the cytosol-localized enzyme choline/ethanolamine kinase catalyzes the conversion of choline into phosphocholine. Second, choline-phosphate cytidylyltransferase, localized to the endoplasmic reticulum membrane, catalyzes the conversion of phosphocholine to CDP-choline. Last, choline/ethanolaminephosphotransferase catalyzes phosphatidylcholine biosynthesis from CDP-choline. It requires either magnesium or manganese ions as cofactors. Phosphatidylethanolamine is also synthesized from phosphatidylserine at the mitochondrial inner membrane by phosphatidylserine decarboxylase. Phosphatidylserine, itself, is synthesized using a base-exchange reaction with phosphatidylcholine. This reaction is catalyzed by phosphatidylserine synthase which is located in the endoplasmic reticulum membrane.

## Proteins
Ethanolamine-phosphate cytidylyltransferase (PCYT2, Q5EA75)

## Metabolites
Adenosine diphosphate; Adenosine triphosphate; Carbon dioxide; CDP-ethanolamine; Choline; Cytidine monophosphate; Cytidine triphosphate; DG(20:4(8Z,11Z,14Z,17Z)/20:3(8Z,11Z,14Z)/0:0); Ethanolamine; Hydrogen Ion; L-Serine; O-Phosphoethanolamine; PC(20:4(8Z,11Z,14Z,17Z)/20:3(8Z,11Z,14Z)); PE(20:4(8Z,11Z,14Z,17Z)/20:3(8Z,11Z,14Z)); Phosphatidylcholine; PS(20:4(8Z,11Z,14Z,17Z)/20:3(8Z,11Z,14Z)); Pyrophosphate

## Reactions among these elements
1. Ethanolamine + Adenosine triphosphate => O-Phosphoethanolamine + Adenosine diphosphate + Hydrogen Ion; enzyme: Choline/ethanolamine kinase
2. Cytidine triphosphate + O-Phosphoethanolamine => Pyrophosphate + CDP-ethanolamine; enzyme: Ethanolamine-phosphate cytidylyltransferase (PCYT2)
3. CDP-ethanolamine + DG(20:4(8Z,11Z,14Z,17Z)/20:3(8Z,11Z,14Z)/0:0) => Cytidine monophosphate + PE(20:4(8Z,11Z,14Z,17Z)/20:3(8Z,11Z,14Z)); enzyme: Choline/ethanolaminephosphotransferase
4. PC(20:4(8Z,11Z,14Z,17Z)/20:3(8Z,11Z,14Z)) + L-Serine => Choline + PS(20:4(8Z,11Z,14Z,17Z)/20:3(8Z,11Z,14Z)); enzyme: Phosphatidylserine synthase
5. PS(20:4(8Z,11Z,14Z,17Z)/20:3(8Z,11Z,14Z)) => PE(20:4(8Z,11Z,14Z,17Z)/20:3(8Z,11Z,14Z)) + Carbon dioxide; enzyme: Phosphatidylserine decarboxylase

## References
PMID 19393038, PMID 16305752, PMID 6859873